Arginine and proline metabolism in Mycoplasma gallisepticum NC08_2008.031-4-3P
Subsystem of Path2Models BMID000000142461, a genome-scale metabolic model of Mycoplasma gallisepticum NC08_2008.031-4-3P. It holds 2 reactions and 2 genes.
The model assigns no subsystems; reactions are grouped by the KEGG pathway of their KEGG reaction, so a group may be only a fragment of its pathway. Arrows are two-way because the pipeline did not curate directions.

reaction | equation | compartment | EC | gene rule | PMID
MNXR777_i: L-Arginine iminohydrolase | H2O + L-argininium(1+) <=> NH4(+) + L-citrulline zwitterion | intracellular | 3.5.3.15, 3.5.3.6 | HFMG08NCA_2521 or HFMG08NCA_3328 | -
MNXR7577_i: L-Arginine,NADPH:oxygen oxidoreductase (nitric-oxide-forming) | 4 H2O + 2 L-citrulline zwitterion + 2 nitric oxide + 3 NADP(+) <=> H(+) + 4 dioxygen + 3 NADPH + 2 L-argininium(1+) | intracellular | 1.14.13.165, 1.14.13.39 | HFMG08NCA_2521 or HFMG08NCA_3328 | -